AGORA2 Streptococcus agalactiae GB00887: Glycine, serine, alanine, and threonine metabolism
Organism: Streptococcus agalactiae GB00887
17 reactions and 18 genes.

1. O3-Acetyl-L-serine acetate-lyase (adding 3,4-dihydroxypyridin-1-yl) (ALSAR)
   3,4-Dihydroxypyridine + O-Acetyl-L-serine <-> 3-(3,4-Dihydroxypyridin-1-yl)-L-alanine + Acetate + 2 H+  (cytosol)
   Genes: WP_000262522.1 or SAG0345_RS117650

2. aspartate kinase, irreversible (ASPKi)
   L-aspartate + ATP -> 4-Phospho-L-aspartate + ADP  (cytosol)
   Genes: 1154936.3.668.peg

3. aspartate-semialdehyde dehydrogenase (ASAD), EC 1.2.1.11
   L-Aspartate 4-semialdehyde + NADP+ + phosphate <-> 4-Phospho-L-aspartate + H+ + NADPH  (cytosol)
   Genes: 1154936.3.1064_2.peg

4. choline dehydrogenase (CHOLD), EC 1.1.1.-, 1.1.1.1
   Choline + NAD+ -> betaine aldehyde + H+ + NADH  (cytosol)
   Genes: QOR44_RS07990 or SAG0345_RS117225 or SAG0345_RS117230

5. glycine cleavage complex (GCCb), EC 2.1.2.10
   S-Aminomethyldihydrolipoylprotein + 5,6,7,8-Tetrahydrofolate -> Dihydrolipolprotein + 5,10-Methylenetetrahydrofolate + Ammonium  (cytosol)
   Genes: WP_000686116.1 or SAG0345_RS117355

6. Glycine Hydroxymethyltransferase, Reversible (GHMT2r), EC 2.1.2.1
   L-serine + 5,6,7,8-Tetrahydrofolate <-> Glycine + H2O + 5,10-Methylenetetrahydrofolate  (cytosol)
   Genes: 1154936.3.1045.peg

7. Threonine Aldolase (THRAr), EC 4.1.2.5
   L-threonine <-> Acetaldehyde + Glycine  (cytosol)
   Genes: 1154936.3.209.peg

8. glycerate dehydrogenase (GLYD), EC 1.1.1.29
   H+ + 3-hydroxypyruvate + NADH <-> D-glycerate + NAD+  (cytosol)
   Genes: SAG0345_RS119060 or SAG0345_RS119060 or SAG0345_RS119060

9. Glycerate dehydrogenase (NADP) (GLYDy), EC 1.1.1.79, 1.1.1.81
   H+ + 3-hydroxypyruvate + NADPH <-> D-glycerate + NADP+  (cytosol)
   Genes: SAG0345_RS119060 or SAG0345_RS119060

10. homoserine dehydrogenase (NADH) (HSDx), EC 1.1.1.3
   L-homoserine + NAD+ <-> L-Aspartate 4-semialdehyde + H+ + NADH  (cytosol)
   Genes: 1154936.3.1000.peg

11. homoserine dehydrogenase (NADPH) (HSDy), EC 1.1.1.3
   L-homoserine + NADP+ <-> L-Aspartate 4-semialdehyde + H+ + NADPH  (cytosol)
   Genes: 1154936.3.1000.peg

12. homoserine kinase (HSK), EC 2.7.1.39
   ATP + L-homoserine -> ADP + H+ + O-phosphonato-L-homoserine(2-)  (cytosol)
   Genes: 1154936.3.1001_6.peg

13. Threonine Synthase (THRS), EC 4.2.3.1
   H2O + O-phosphonato-L-homoserine(2-) -> phosphate + L-threonine  (cytosol)
   Genes: 1154936.3.637.peg

14. L-Threonine Deaminase (THRD_L), EC 4.3.1.19
   L-threonine -> 2-Oxobutanoate + Ammonium  (cytosol)

15. 3-Phospho-D-glycerateNAD+ 2-oxidoreductase (PGCDr), EC 1.1.1.95
   3-Phospho-D-glycerate + NAD+ <-> 3-phosphonatooxypyruvate(3-) + H+ + NADH  (cytosol)
   Genes: 1154936.3.1393.peg

16. Phosphoserine Transaminase (PSERT), EC 2.6.1.52
   3-phosphonatooxypyruvate(3-) + L-glutamate -> 2-Oxoglutarate + O-Phospho-L-serine  (cytosol)
   Genes: 1154936.3.1391_2.peg

17. Phosphoserine Phosphatase (L-Serine) (PSP_L), EC 3.1.3.3
   H2O + O-Phospho-L-serine -> phosphate + L-serine  (cytosol)
   Genes: 1154936.3.291_4.peg